Glycine, serine and threonine metabolism in Gardnerella vaginalis
Subsystem of 2702.457 (emmamglass/bacterialvaginosis_interactions), a genome-scale metabolic model of Gardnerella vaginalis. It holds 5 reactions and 3 genes.
The model file names no subsystems; reactions are grouped by the subsystem or pathway that their identifiers have in BiGG, VMH, KEGG or MetaCyc, so a group may be only a fragment of its pathway.
The model names genes by KEGG entries, such as emt:CPZ25_004365. These are probably homologs, not this organism's own genes.

reaction | equation | compartment | EC | gene rule | PMID
5,10-Methylenetetrahydrofolate:glycine hydroxymethyltransferase | L-Serine + Tetrahydrofolate <=> 5-10-Methylenetetrahydrofolate + H2O + Glycine | cytosol | 2.1.2.1 | emt:CPZ25_004365 | -
L-Serine Ammonia-Lyase | L-Serine => NH3 + Pyruvate | cytosol | 4.2.1.13, 4.3.1.17, 4.3.1.19 | gva:HMPREF0424_0569 | -
O-Phospho-L-homoserine phospho-lyase (adding water) | O-Phospho-L-homoserine + H2O => L-Threonine + Phosphate | cytosol | 4.2.3.1, 4.2.99.2 | gva:HMPREF0424_1019 | -
L-Aspartate-4-semialdehyde:NAD+ oxidoreductase | L-Aspartate4-semialdehyde + H2O + NAD => NADH + L-Aspartate + 2 H+ | cytosol | 1.2.1.-, 1.2.1.M5 | - | -
L-Serine Hydro-Lyase [Adding 1-C-(Indol-3-Yl)Glycerol 3-Phosphate; L-Tryptophan And Glyceraldehyde-3-Phosphate-Forming] | L-Serine + Indoleglycerol phosphate <=> H2O + L-Tryptophan + Glyceraldehyde3-phosphate | cytosol | 4.2.1.20 | - | -